AGORA2 Staphylococcus aureus subsp aureus 68 397: Squalene and cholesterol synthesis
Organism: Staphylococcus aureus subsp aureus 68 397
5 reactions and 5 genes.

1. Hydroxymethylglutaryl CoA synthase (HMGCOAS), EC 2.3.3.10
   Coenzyme A + proton + Hydroxymethylglutaryl-CoA ⇌ Acetoacetyl-CoA + Acetyl-CoA + Water  (cytosol)
   Genes: SACG_RS06365
   MetaNetX MNXR100660

2. Mevalonate Kinase (ATP) Cytosol (MEVK1c)
   ATP + (R)-mevalonate → (R)-5-phosphonatomevalonate(3-) + ADP + proton  (cytosol)
   Genes: SACG_RS09630
   MetaNetX MNXR3507

3. Phosphomevalonate Kinase, Cytosol (PMEVKc)
   (R)-5-phosphonatomevalonate(3-) + ATP → (R)-5-Diphosphomevalonate + ADP  (cytosol)
   Genes: SACG_RS09640
   MetaNetX MNXR69766

4. Diphosphomevalonate Decarboxylase, Cytosol (DPMVDc)
   (R)-5-Diphosphomevalonate + ATP → ADP + Carbon dioxide + Isopentenyl diphosphate + hydrogenphosphate  (cytosol)
   Genes: SACG_RS09635
   MetaNetX MNXR68753

5. Isopentenyl-Diphosphate D-Isomerase (IPDDI), EC 5.3.3.2
   Isopentenyl diphosphate ⇌ Dimethylallyl diphosphate  (cytosol)
   Genes: SACG_RS05410
   Rhea 23287; KEGG R01123; MetaNetX MNXR100796